Anaplerotic Reactions in an organism or community that the file does not name
Subsystem of SRR9205563.asm1 (Gibbons-Lab/2021_microbiome_course_data), a genome-scale metabolic model of an organism or community that the file does not name. It holds 4 reactions and 4 genes.
The model file names no subsystems; reactions are grouped by the subsystem or pathway that their identifiers have in BiGG, VMH, KEGG or MetaCyc, so a group may be only a fragment of its pathway.

1. Malic enzyme (NAD), EC 1.1.1.38, 1.1.1.39
   L-Malate + NAD+ -> CO2 + NADH + Pyruvate  (cytosol)
   Genes: k141_130_8

2. Malic enzyme (NADP), EC 1.1.1.40
   L-Malate + NADP+ -> CO2 + NADPH + Pyruvate  (cytosol)
   Genes: k141_130_8

3. Inorganic diphosphatase, EC 3.6.1.1
   H2O + Diphosphate -> H+ + 2 Phosphate  (cytosol)
   Genes: k141_123_6 or k141_57_111

4. Phosphoenolpyruvate carboxykinase, EC 4.1.1.49
   ATP + Oxaloacetate -> ADP + CO2 + Phosphoenolpyruvate  (cytosol)
   Genes: k141_97_31

Genes: k141_130_8, k141_123_6, k141_57_111, k141_97_31